Arginine and proline metabolism in an organism or community that the file does not name
Subsystem of SRR9222310.asm1 (Gibbons-Lab/2021_microbiome_course_data), a genome-scale metabolic model of an organism or community that the file does not name. It holds 36 reactions and 19 genes.
The model file names no subsystems; reactions are grouped by the subsystem or pathway that their identifiers have in BiGG, VMH, KEGG or MetaCyc, so a group may be only a fragment of its pathway.

1. Aminobutyraldehyde dehydrogenase (ABUTD), EC 1.2.1.-, 1.2.1.19, 1.2.1.3
   4-Aminobutanal + H2O + NAD+ -> 4-Aminobutanoate + 2 H+ + NADH  (cytosol)
   Genes: k141_68_388

2. 4-aminobutyrate transaminase (ABTA), EC 2.6.1.19
   4-Aminobutanoate + 2-Oxoglutarate -> L-Glutamate + Succinic semialdehyde  (cytosol)
   Genes: k141_68_89

3. N-acetylglutamate synthase (ACGS), EC 2.3.1.1
   Acetyl-CoA + L-Glutamate -> N-Acetyl-L-glutamate + CoA + H+  (cytosol)
   Genes: k141_68_87

4. Acetylglutamate kinase (ACGK), EC 2.7.2.8
   N-Acetyl-L-glutamate + ATP -> N-Acetyl-L-glutamyl 5-phosphate + ADP  (cytosol)
   Genes: k141_68_88

5. N-acetyl-g-glutamyl-phosphate reductase (AGPR), EC 1.2.1.38
   N-Acetyl-L-glutamate 5-semialdehyde + NADP+ + Phosphate <-> N-Acetyl-L-glutamyl 5-phosphate + H+ + NADPH  (cytosol)
   Genes: k141_68_86

6. Acetylornithine transaminase (ACOTA), EC 2.6.1.11
   N2-Acetyl-L-ornithine + 2-Oxoglutarate <-> N-Acetyl-L-glutamate 5-semialdehyde + L-Glutamate  (cytosol)
   Genes: k141_68_89

7. Glutamate 5-kinase (GLU5K), EC 2.7.2.11
   ATP + L-Glutamate -> ADP + L-Glutamate 5-phosphate  (cytosol)
   Genes: k141_54_4 or k141_54_5

8. Glutamate-5-semialdehyde dehydrogenase (G5SD), EC 1.2.1.41
   L-Glutamate 5-phosphate + H+ + NADPH -> L-Glutamate 5-semialdehyde + NADP+ + Phosphate  (cytosol)
   Genes: k141_54_5

9. L-glutamate 5-semialdehyde dehydratase (spontaneous) (G5SADs)
   L-Glutamate 5-semialdehyde -> 1-Pyrroline-5-carboxylate + H2O + H+  (cytosol)
   Genes: none (spontaneous)

10. 1-pyrroline-5-carboxylate dehydrogenase (P5CD), EC 1.2.1.88, 1.5.1.12
   1-Pyrroline-5-carboxylate + 2 H2O + NAD+ -> L-Glutamate + H+ + NADH  (cytosol)
   Genes: k141_68_388

11. Ornithine transaminase (ORNTA), EC 2.6.1.13
   2-Oxoglutarate + Ornithine <-> L-Glutamate 5-semialdehyde + L-Glutamate  (cytosol)
   Genes: k141_68_89

12. Pyrroline-5-carboxylate reductase (P5CR), EC 1.5.1.2
   1-Pyrroline-5-carboxylate + 2 H+ + NADPH -> NADP+ + L-Proline  (cytosol)
   Genes: k141_50_49

13. Proline dehydrogenase (PROD2), EC 1.5.-.-, 1.5.99.8
   FAD + L-Proline -> 1-Pyrroline-5-carboxylate + FADH2 + H+  (cytosol)
   Genes: k141_68_388

14. Pyrroline-5-carboxylate reductase(nadh) (P5CRx), EC 1.5.1.2, 1.5.99.8
   1-Pyrroline-5-carboxylate + 2 H+ + NADH -> NAD+ + L-Proline  (cytosol)
   Genes: k141_50_49

15. Glutamate 5 semialdehyde dehydrogenase (G5SD2), EC 1.2.1.41
   L-Glutamate 5-phosphate + H+ + NADH -> L-Glutamate 5-semialdehyde + NAD+ + Phosphate  (cytosol)
   Genes: k141_54_5

16. Succinate-semialdehyde dehydrogenase (NAD) (SSALx), EC 1.2.1.16, 1.2.1.24
   H2O + NAD+ + Succinic semialdehyde -> 2 H+ + NADH + Succinate  (cytosol)
   Genes: k141_67_29 or k141_68_388

17. Succinate-semialdehyde dehydrogenase (NADP) (SSALy), EC 1.2.1.16, 1.2.1.79
   H2O + NADP+ + Succinic semialdehyde -> 2 H+ + NADPH + Succinate  (cytosol)
   Genes: k141_67_29 or k141_68_388

18. Acetylornithine deacetylase (ACODA), EC 3.5.1.14, 3.5.1.16
   N2-Acetyl-L-ornithine + H2O -> Acetate + Ornithine  (cytosol)
   Genes: k141_68_168 or k141_68_87

19. Ornithine carbamoyltransferase (OCBT), EC 2.1.3.3
   Carbamoyl phosphate + Ornithine <-> L-Citrulline + H+ + Phosphate  (cytosol)
   Genes: k141_68_144 or k141_68_220

20. Argininosuccinate synthase (ARGSS), EC 6.3.4.5
   L-Aspartate + ATP + L-Citrulline -> AMP + N(omega)-(L-Arginino)succinate + H+ + Diphosphate  (cytosol)
   Genes: k141_50_8 or k141_50_9

21. Argininosuccinate lyase (ARGSL), EC 4.3.2.1
   N(omega)-(L-Arginino)succinate <-> L-Arginine + Fumarate  (cytosol)
   Genes: k141_50_8 or k141_50_9

22. L Arginine pyruvate transaminase (ARUH), EC 2.6.1.84
   L-Arginine + Pyruvate <-> 2-Oxoarginine + L-Alanine  (cytosol)
   Genes: k141_28_76

23. Ornithine carbamoyltransferase  catabolic (OCBT2i)
   L-Citrulline + H+ + Phosphate -> Carbamoyl phosphate + Ornithine  (cytosol)
   Genes: k141_68_220

24. Adenosylmethionine decarboxylase (ADMDC), EC 4.1.1.50
   S-Adenosyl-L-methionine + H+ -> S-Adenosylmethioninamine + CO2  (cytosol)

25. Spermidine synthase (SPMS), EC 2.5.1.16
   S-Adenosylmethioninamine + Putrescine -> 5-Methylthioadenosine + H+ + Spermidine  (cytosol)

26. Methylthioadenosine nucleosidase (MTAN), EC 3.2.2.16, 3.2.2.9
   5-Methylthioadenosine + H2O -> 5-Methylthio-D-ribose + Adenine  (cytosol)
   Genes: k141_68_183

27. 5-methylthioribose kinase (MTRK), EC 2.7.1.100
   5-Methylthio-D-ribose + ATP -> 5-Methylthio-5-deoxy-D-ribose 1-phosphate + ADP + H+  (cytosol)

28. 5-methylthioribose-1-phosphate isomerase (MTRI), EC 5.3.1.23
   5-Methylthio-5-deoxy-D-ribose 1-phosphate <-> 5-Methylthio-5-deoxy-D-ribulose 1-phosphate  (cytosol)

29. 5-Methylthio-5-deoxy-D-ribulose 1-phosphate dehydratase (MDRPD), EC 4.2.1.109
   5-Methylthio-5-deoxy-D-ribulose 1-phosphate -> 2,3-diketo-5-methylthio-1-phosphopentane + H2O  (cytosol)

30. Carbamoyl-phosphate synthase (glutamine-hydrolysing) (CBPS), EC 6.3.5.5
   2 ATP + L-Glutamine + H2O + Bicarbonate -> 2 ADP + Carbamoyl phosphate + L-Glutamate + 2 H+ + Phosphate  (cytosol)
   Genes: k141_68_144 or k141_68_145 or k141_68_146 or (k141_68_145 and k141_68_146)

31. L hydroxyproline reductase  NAD (HPROa), EC 1.5.1.12, 1.5.1.2
   L 1 Pyrroline 3 hydroxy 5 carboxylate + 2 H+ + NADH -> Trans 4 Hydroxy L proline + NAD+  (cytosol)
   Genes: k141_50_49

32. L hydroxyproline reductase  NADP (HPROb), EC 1.5.1.12, 1.5.1.2
   L 1 Pyrroline 3 hydroxy 5 carboxylate + 2 H+ + NADPH <-> Trans 4 Hydroxy L proline + NADP+  (cytosol)
   Genes: k141_50_49

33. L-1-pyrroline-3-hydroxy-5-carboxylate dehydrogenase (PHCD), EC 1.2.1.88, 1.5.1.12
   L 1 Pyrroline 3 hydroxy 5 carboxylate + 2 H2O + NAD+ -> L erythro 4 Hydroxyglutamate + H+ + NADH  (cytosol)
   Genes: k141_68_388

34. L erythro 4 Hydroxyglutamate2 oxoglutarate aminotransferase (EHGLAT), EC 2.6.1.23
   2-Oxoglutarate + L erythro 4 Hydroxyglutamate -> 4 Hydroxy 2 oxoglutarate + L-Glutamate  (cytosol)
   Genes: k141_10_5 or k141_28_76

35. PY5CCR
   L 1 Pyrroline 3 hydroxy 5 carboxylate + NADH + 2 H+ -> Trans 4 Hydroxy L proline + NAD+  (cytosol)
   Genes: k141_50_49

36. PY5CCR2
   L 1 Pyrroline 3 hydroxy 5 carboxylate + NADPH + 2 H+ -> Trans 4 Hydroxy L proline + NADP+  (cytosol)
   Genes: k141_50_49

Genes: k141_68_89, k141_68_388, k141_68_88, k141_68_87, k141_68_168, k141_68_86, k141_50_8, k141_50_9, k141_28_76, k141_68_144, k141_68_145, k141_68_146, k141_10_5, k141_54_5, k141_54_4, k141_50_49, k141_68_183, k141_68_220, k141_67_29